One subsystem of blankName (saracardoso/Metabolic_Models), a genome-scale metabolic model of Homo sapiens: 4034 reactions and 586 genes (part 20 of 20).

reaction | equation | compartment | EC | gene rule | PMID
Transport of 1-Docosapentenoylglycerophosphocholine (Delta 4, 7, 10, 13, 16), Sn1-Lpc (22:5)-W6 | ATP [cytosol] + H2O [cytosol] + 1-Docosapentenoylglycerophosphocholine (Delta 4, 7, 10, 13, 16), Sn1-Lpc (22:5)-W6 [cytosol] => ADP [cytosol] + H+ [cytosol] + Pi [cytosol] + 1-Docosapentenoylglycerophosphocholine (Delta 4, 7, 10, 13, 16), Sn1-Lpc (22:5)-W6 [extracellular] | several | 3.6.3.44, 3.6.3.1 | ABCB4 or ATP8B1 or ATP8B2 or ABCA1 or ATP10A | 9070263, 11355874, 25947375 Closed in the default model.
Transport of 1-Docosapentenoylglycerophosphocholine (Delta 4, 7, 10, 13, 16), Sn1-Lpc (22:5)-W6, Vescicular | 1-Docosapentenoylglycerophosphocholine (Delta 4, 7, 10, 13, 16), Sn1-Lpc (22:5)-W6 [extracellular] => 1-Docosapentenoylglycerophosphocholine (Delta 4, 7, 10, 13, 16), Sn1-Lpc (22:5)-W6 [cytosol] | several | 3.6.3.44, 3.6.3.1 | - | 10856719 Closed in the default model.
Transport of 1-Lignocericylglycerophosphocholine (24:0), Lysopc A C24 | ATP [cytosol] + H2O [cytosol] + 1-Lignocericylglycerophosphocholine (24:0), Lysopc A C24 [cytosol] => ADP [cytosol] + H+ [cytosol] + Pi [cytosol] + 1-Lignocericylglycerophosphocholine (24:0), Lysopc A C24 [extracellular] | several | 3.6.3.44, 3.6.3.1 | ABCB4 or ATP8B1 or ATP8B2 or ABCA1 or ATP10A | 9070263, 11355874, 25947375 Closed in the default model.
Transport of 1-Lignocericylglycerophosphocholine (24:0), Lysopc A C24, Vescicular | 1-Lignocericylglycerophosphocholine (24:0), Lysopc A C24 [extracellular] => 1-Lignocericylglycerophosphocholine (24:0), Lysopc A C24 [cytosol] | several | 3.6.3.44, 3.6.3.1 | - | 10856719 Closed in the default model.
Transport of 1-Oleoylglycerophosphocholine (Delta 9) | ATP [cytosol] + H2O [cytosol] + 1-Oleoylglycerophosphocholine (Delta 9) [cytosol] => ADP [cytosol] + H+ [cytosol] + Pi [cytosol] + 1-Oleoylglycerophosphocholine (Delta 9) [extracellular] | several | 3.6.3.44, 3.6.3.1 | ABCB4 or ATP8B1 or ATP8B2 or ABCA1 or ATP10A | 9070263, 11355874, 25947375 Closed in the default model.
Transport of 1-Oleoylglycerophosphocholine (Delta 9), Vescicular | 1-Oleoylglycerophosphocholine (Delta 9) [extracellular] => 1-Oleoylglycerophosphocholine (Delta 9) [cytosol] | several | 3.6.3.44, 3.6.3.1 | - | 10856719 Closed in the default model.
Transport of 1-Palmitoleoylglycerophosphocholine (Delta 9) | ATP [cytosol] + H2O [cytosol] + 1-Palmitoleoylglycerophosphocholine (Delta 9) [cytosol] => ADP [cytosol] + H+ [cytosol] + Pi [cytosol] + 1-Palmitoleoylglycerophosphocholine (Delta 9) [extracellular] | several | 3.6.3.44, 3.6.3.1 | ABCB4 or ATP8B1 or ATP8B2 or ABCA1 or ATP10A | 9070263, 11355874, 25947375 Closed in the default model.
Transport of 1-Palmitoleoylglycerophosphocholine (Delta 9), Vescicular | 1-Palmitoleoylglycerophosphocholine (Delta 9) [extracellular] => 1-Palmitoleoylglycerophosphocholine (Delta 9) [cytosol] | several | 3.6.3.44, 3.6.3.1 | - | 10856719 Closed in the default model.
Transport of 1-Stearoylglycerophosphocholine | ATP [cytosol] + H2O [cytosol] + 1-Stearoylglycerophosphocholine [cytosol] => ADP [cytosol] + H+ [cytosol] + Pi [cytosol] + 1-Stearoylglycerophosphocholine [extracellular] | several | 3.6.3.44, 3.6.3.1 | ABCB4 or ATP8B1 or ATP8B2 or ABCA1 or ATP10A | 9070263, 11355874, 25947375 Closed in the default model.
Transport of 1-Stearoylglycerophosphocholine, Vescicular | 1-Stearoylglycerophosphocholine [extracellular] => 1-Stearoylglycerophosphocholine [cytosol] | several | 3.6.3.44, 3.6.3.1 | - | 10856719 Closed in the default model.
Transport of 1-Didecanoylglycerophosphoethanolamine (C12:0 Pe) | ATP [cytosol] + H2O [cytosol] + 1-Didecanoylglycerophosphoethanolamine (C12:0 Pe) [cytosol] => ADP [cytosol] + H+ [cytosol] + Pi [cytosol] + 1-Didecanoylglycerophosphoethanolamine (C12:0 Pe) [extracellular] | several | 3.6.3.1 | ATP11A or ATP11C | 25947375
Transport of 1-Didecanoylglycerophosphoethanolamine (C12:0 Pe), Vescicular | 1-Didecanoylglycerophosphoethanolamine (C12:0 Pe) [extracellular] => 1-Didecanoylglycerophosphoethanolamine (C12:0 Pe) [cytosol] | several | 3.6.3.44, 3.6.3.1 | - | 10856719
Transport of 1-Tridecanoylglycerophosphoethanolamine (C13:0 Pe) | ATP [cytosol] + H2O [cytosol] + 1-Tridecanoylglycerophosphoethanolamine (C13:0 Pe) [cytosol] => ADP [cytosol] + H+ [cytosol] + Pi [cytosol] + 1-Tridecanoylglycerophosphoethanolamine (C13:0 Pe) [extracellular] | several | 3.6.3.1 | ATP11A or ATP11C | 25947375
Transport of 1-Tridecanoylglycerophosphoethanolamine (C13:0 Pe), Vescicular | 1-Tridecanoylglycerophosphoethanolamine (C13:0 Pe) [extracellular] => 1-Tridecanoylglycerophosphoethanolamine (C13:0 Pe) [cytosol] | several | 3.6.3.44, 3.6.3.1 | - | 10856719
Transport of 1-Myristoylglycerophosphoethanolamine (C14:0 Pe) | ATP [cytosol] + H2O [cytosol] + 1-Myristoylglycerophosphoethanolamine (C14:0 Pe) [cytosol] => ADP [cytosol] + H+ [cytosol] + Pi [cytosol] + 1-Myristoylglycerophosphoethanolamine (C14:0 Pe) [extracellular] | several | 3.6.3.1 | ATP11A or ATP11C | 25947375
Transport of 1-Myristoylglycerophosphoethanolamine (C14:0 Pe), Vescicular | 1-Myristoylglycerophosphoethanolamine (C14:0 Pe) [extracellular] => 1-Myristoylglycerophosphoethanolamine (C14:0 Pe) [cytosol] | several | 3.6.3.44, 3.6.3.1 | - | 10856719
Transport of 1-Pentadecanoylglycerophosphoethanolamine (C15:0 Pe) | ATP [cytosol] + H2O [cytosol] + 1-Pentadecanoylglycerophosphoethanolamine (C15:0 Pe) [cytosol] => ADP [cytosol] + H+ [cytosol] + Pi [cytosol] + 1-Pentadecanoylglycerophosphoethanolamine (C15:0 Pe) [extracellular] | several | 3.6.3.1 | ATP11A or ATP11C | 25947375
Transport of 1-Pentadecanoylglycerophosphoethanolamine (C15:0 Pe), Vescicular | 1-Pentadecanoylglycerophosphoethanolamine (C15:0 Pe) [extracellular] => 1-Pentadecanoylglycerophosphoethanolamine (C15:0 Pe) [cytosol] | several | 3.6.3.44, 3.6.3.1 | - | 10856719
Transport of 1-Hexadecenoylglycerophosphoethanolamine (C16:1 Pe, Delta 9) | ATP [cytosol] + H2O [cytosol] + 1-Hexadecenoylglycerophosphoethanolamine (C16:1 Pe, Delta 9) [cytosol] => ADP [cytosol] + H+ [cytosol] + Pi [cytosol] + 1-Hexadecenoylglycerophosphoethanolamine (C16:1 Pe, Delta 9) [extracellular] | several | 3.6.3.1 | ATP11A or ATP11C | 25947375
Transport of 1-Hexadecenoylglycerophosphoethanolamine (C16:1 Pe, Delta 9), Vescicular | 1-Hexadecenoylglycerophosphoethanolamine (C16:1 Pe, Delta 9) [extracellular] => 1-Hexadecenoylglycerophosphoethanolamine (C16:1 Pe, Delta 9) [cytosol] | several | 3.6.3.44, 3.6.3.1 | - | 10856719
Transport of 1-Heptadecanoylglycerophosphoethanolamine (C17:0 Pe) | ATP [cytosol] + H2O [cytosol] + 1-Heptadecanoylglycerophosphoethanolamine (C17:0 Pe) [cytosol] => ADP [cytosol] + H+ [cytosol] + Pi [cytosol] + 1-Heptadecanoylglycerophosphoethanolamine (C17:0 Pe) [extracellular] | several | 3.6.3.1 | ATP11A or ATP11C | 25947375
Transport of 1-Heptadecanoylglycerophosphoethanolamine (C17:0 Pe), Vescicular | 1-Heptadecanoylglycerophosphoethanolamine (C17:0 Pe) [extracellular] => 1-Heptadecanoylglycerophosphoethanolamine (C17:0 Pe) [cytosol] | several | 3.6.3.44, 3.6.3.1 | - | 10856719
1-Eicosatrienoylglycerophosphoethanolamine (Delta 11, 14, 17), Lpe (20:3) | ATP [cytosol] + H2O [cytosol] + 1-Eicosatrienoylglycerophosphoethanolamine (Delta 11, 14, 17), Lpe (20:3) [cytosol] => ADP [cytosol] + H+ [cytosol] + Pi [cytosol] + 1-Eicosatrienoylglycerophosphoethanolamine (Delta 11, 14, 17), Lpe (20:3) [extracellular] | several | 3.6.3.1 | ATP11A or ATP11C | 25947375
1-Eicosatrienoylglycerophosphoethanolamine (Delta 11, 14, 17), Lpe (20:3), Vescicular | 1-Eicosatrienoylglycerophosphoethanolamine (Delta 11, 14, 17), Lpe (20:3) [extracellular] => 1-Eicosatrienoylglycerophosphoethanolamine (Delta 11, 14, 17), Lpe (20:3) [cytosol] | several | 3.6.3.44, 3.6.3.1 | - | 10856719
Transport of 1-Docosahexenoylglyceroethanolamine (Delta 4, 7, 10, 13, 16, 19), Lpe (22:6) | ATP [cytosol] + H2O [cytosol] + 1-Docosahexenoylglyceroethanolamine (Delta 4, 7, 10, 13, 16, 19), Lpe (22:6) [cytosol] => ADP [cytosol] + H+ [cytosol] + Pi [cytosol] + 1-Docosahexenoylglyceroethanolamine (Delta 4, 7, 10, 13, 16, 19), Lpe (22:6) [extracellular] | several | 3.6.3.1 | ATP11A or ATP11C | 25947375
Transport of 1-Docosahexenoylglyceroethanolamine (Delta 4, 7, 10, 13, 16, 19), Lpe (22:6), Vescicular | 1-Docosahexenoylglyceroethanolamine (Delta 4, 7, 10, 13, 16, 19), Lpe (22:6) [extracellular] => 1-Docosahexenoylglyceroethanolamine (Delta 4, 7, 10, 13, 16, 19), Lpe (22:6) [cytosol] | several | 3.6.3.44, 3.6.3.1 | - | 10856719
Transport of 2-Linoleoylglycerophosphoethanolamine | ATP [cytosol] + H2O [cytosol] + 2-Linoleoylglycerophosphoethanolamine [cytosol] => ADP [cytosol] + H+ [cytosol] + Pi [cytosol] + 2-Linoleoylglycerophosphoethanolamine [extracellular] | several | 3.6.3.1 | ATP11A or ATP11C | 25947375
Transport of 2-Linoleoylglycerophosphoethanolamine, Vescicular | 2-Linoleoylglycerophosphoethanolamine [extracellular] => 2-Linoleoylglycerophosphoethanolamine [cytosol] | several | 3.6.3.44, 3.6.3.1 | - | 10856719
Transport of 1-Arachidonoyl-Sn-Glycero-3-Phosphoethanolamine | ATP [cytosol] + H2O [cytosol] + 1-Arachidonoyl-Sn-Glycero-3-Phosphoethanolamine [cytosol] => ADP [cytosol] + H+ [cytosol] + Pi [cytosol] + 1-Arachidonoyl-Sn-Glycero-3-Phosphoethanolamine [extracellular] | several | 3.6.3.1 | ATP11A or ATP11C | 25947375
Transport of 1-Arachidonoyl-Sn-Glycero-3-Phosphoethanolamine, Vescicular | 1-Arachidonoyl-Sn-Glycero-3-Phosphoethanolamine [extracellular] => 1-Arachidonoyl-Sn-Glycero-3-Phosphoethanolamine [cytosol] | several | 3.6.3.44, 3.6.3.1 | - | 10856719
Transport of 1-Dihomo-Linolenoylglycerophosphoethanolamine (20:3, Delta 8, 11, 14) | ATP [cytosol] + H2O [cytosol] + 1-Dihomo-Linolenoylglycerophosphoethanolamine (20:3, Delta 8, 11, 14) [cytosol] => ADP [cytosol] + H+ [cytosol] + Pi [cytosol] + 1-Dihomo-Linolenoylglycerophosphoethanolamine (20:3, Delta 8, 11, 14) [extracellular] | several | 3.6.3.1 | ATP11A or ATP11C | 25947375
Transport of 1-Dihomo-Linolenoylglycerophosphoethanolamine (20:3, Delta 8, 11, 14), Vescicular | 1-Dihomo-Linolenoylglycerophosphoethanolamine (20:3, Delta 8, 11, 14) [extracellular] => 1-Dihomo-Linolenoylglycerophosphoethanolamine (20:3, Delta 8, 11, 14) [cytosol] | several | 3.6.3.44, 3.6.3.1 | - | 10856719
Transport of 1-Linoleoylglycerophosphoethanolamine (Delta 9, 12) | ATP [cytosol] + H2O [cytosol] + 1-Linoleoylglycerophosphoethanolamine (Delta 9,12) [cytosol] => ADP [cytosol] + H+ [cytosol] + Pi [cytosol] + 1-Linoleoylglycerophosphoethanolamine (Delta 9,12) [extracellular] | several | 3.6.3.1 | ATP11A or ATP11C | 25947375
Transport of 1-Linoleoylglycerophosphoethanolamine (Delta 9, 12), Vescicular | 1-Linoleoylglycerophosphoethanolamine (Delta 9,12) [extracellular] => 1-Linoleoylglycerophosphoethanolamine (Delta 9,12) [cytosol] | several | 3.6.3.44, 3.6.3.1 | - | 10856719
Transport of 1-Palmitoylglycerophosphoethanolamine | ATP [cytosol] + H2O [cytosol] + 1-Palmitoylglycerophosphoethanolamine [cytosol] => ADP [cytosol] + H+ [cytosol] + Pi [cytosol] + 1-Palmitoylglycerophosphoethanolamine [extracellular] | several | 3.6.3.1 | ATP11A or ATP11C | 25947375
Transport of 1-Palmitoylglycerophosphoethanolamine, Vescicular | 1-Palmitoylglycerophosphoethanolamine [extracellular] => 1-Palmitoylglycerophosphoethanolamine [cytosol] | several | 3.6.3.1 | - | 10856719
Transport of 1-Oleoylglycerophosphoethanolamine (Delta 9) | ATP [cytosol] + H2O [cytosol] + 1-Oleoylglycerophosphoethanolamine (Delta 9) [cytosol] => ADP [cytosol] + H+ [cytosol] + Pi [cytosol] + 1-Oleoylglycerophosphoethanolamine (Delta 9) [extracellular] | several | 3.6.3.1 | ATP11A or ATP11C | 25947375
Transport of 1-Oleoylglycerophosphoethanolamine (Delta 9), Vescicular | 1-Oleoylglycerophosphoethanolamine (Delta 9) [extracellular] => 1-Oleoylglycerophosphoethanolamine (Delta 9) [cytosol] | several | 3.6.3.1 | - | 10856719
Transport of 1-Palmitoylglycerophosphocholine | ATP [cytosol] + H2O [cytosol] + 1-Palmitoylglycerophosphocholine [cytosol] => ADP [cytosol] + H+ [cytosol] + Pi [cytosol] + 1-Palmitoylglycerophosphocholine [extracellular] | several | 3.6.3.44, 3.6.3.1 | ABCB4 or ATP8B1 or ATP8B2 or ABCA1 or ATP10A | 9070263, 11355874, 25947375 Closed in the default model.
Transport of 1-Palmitoylglycerophosphocholine, Vescicular | 1-Palmitoylglycerophosphocholine [extracellular] => 1-Palmitoylglycerophosphocholine [cytosol] | several | 3.6.3.44, 3.6.3.1 | - | 10856719 Closed in the default model.
Transport of 1-Stearoylglycerophosphoethanolamine | ATP [cytosol] + H2O [cytosol] + 1-Stearoylglycerophosphoethanolamine [cytosol] => ADP [cytosol] + H+ [cytosol] + Pi [cytosol] + 1-Stearoylglycerophosphoethanolamine [extracellular] | several | 3.6.3.1 | ATP11A or ATP11C | 25947375
Transport of 1-Stearoylglycerophosphoethanolamine, Vescicular | 1-Stearoylglycerophosphoethanolamine [extracellular] => 1-Stearoylglycerophosphoethanolamine [cytosol] | several | 3.6.3.1 | - | 10856719
Transport of Sphingomyelin (D18:0/24:1) | Sm (D18:0/24:1), Sphingomyelin [cytosol] => Sm (D18:0/24:1), Sphingomyelin [extracellular] | several | - | - | - Closed in the default model.
Transport of Sphingomyelin (D18:0/24:1) Vescicular Transport | Sm (D18:0/24:1), Sphingomyelin [extracellular] => Sm (D18:0/24:1), Sphingomyelin [cytosol] | several | 3.6.3.1 | - | 11581500, 10856719
Transport of Sphingomyelin (D18:0/24:1), Active Transport | ATP [cytosol] + H2O [cytosol] + Sm (D18:0/24:1), Sphingomyelin [cytosol] => ADP [cytosol] + H+ [cytosol] + Pi [cytosol] + Sm (D18:0/24:1), Sphingomyelin [extracellular] | several | 3.6.3.44 | ABCB1 or ABCC1 | -
Transport of Sphingomyelin (D18:1/14:0) | Sm (D18:1/14:0), Sphingomyelin [cytosol] => Sm (D18:1/14:0), Sphingomyelin [extracellular] | several | - | - | - Closed in the default model.
Transport of Sphingomyelin (D18:1/14:0), Vescicular Transport | Sm (D18:1/14:0), Sphingomyelin [extracellular] => Sm (D18:1/14:0), Sphingomyelin [cytosol] | several | 3.6.3.1 | - | 11581500, 10856719
Transport of Sphingomyelin (D18:1/14:0), Active Transport | ATP [cytosol] + H2O [cytosol] + Sm (D18:1/14:0), Sphingomyelin [cytosol] => ADP [cytosol] + H+ [cytosol] + Pi [cytosol] + Sm (D18:1/14:0), Sphingomyelin [extracellular] | several | 3.6.3.44 | ABCB1 or ABCC1 | -
Transport of Sphingomyelin (D18:1/15:0) | Sm (D18:1/15:0), Sphingomyelin [cytosol] => Sm (D18:1/15:0), Sphingomyelin [extracellular] | several | - | - | - Closed in the default model.
Transport of Sphingomyelin (D18:1/15:0), Vescicular Transport | Sm (D18:1/15:0), Sphingomyelin [extracellular] => Sm (D18:1/15:0), Sphingomyelin [cytosol] | several | 3.6.3.1 | - | 11581500, 10856719
Transport of Sphingomyelin (D18:1/15:0), Active Transport | ATP [cytosol] + H2O [cytosol] + Sm (D18:1/15:0), Sphingomyelin [cytosol] => ADP [cytosol] + H+ [cytosol] + Pi [cytosol] + Sm (D18:1/15:0), Sphingomyelin [extracellular] | several | 3.6.3.44 | ABCB1 or ABCC1 | -
Transport of Sphingomyelin (D18:1/16:0) | Sm (D18:1/16:0), Sphingomyelin [cytosol] => Sm (D18:1/16:0), Sphingomyelin [extracellular] | several | - | - | - Closed in the default model.
Transport of Sphingomyelin (D18:1/16:0), Vescicular Transport | Sm (D18:1/16:0), Sphingomyelin [extracellular] => Sm (D18:1/16:0), Sphingomyelin [cytosol] | several | 3.6.3.1 | - | 11581500, 10856719
Transport of Sphingomyelin (D18:1/16:0), Active Transport | ATP [cytosol] + H2O [cytosol] + Sm (D18:1/16:0), Sphingomyelin [cytosol] => ADP [cytosol] + H+ [cytosol] + Pi [cytosol] + Sm (D18:1/16:0), Sphingomyelin [extracellular] | several | 3.6.3.44 | ABCB1 or ABCC1 | -
Transport of Sphingomyelin (D18:1/16:1) | Sm (D18:1/16:1), Sphingomyelin [cytosol] => Sm (D18:1/16:1), Sphingomyelin [extracellular] | several | - | - | - Closed in the default model.
Transport of Sphingomyelin (D18:1/16:1), Vescicular Transport | Sm (D18:1/16:1), Sphingomyelin [extracellular] => Sm (D18:1/16:1), Sphingomyelin [cytosol] | several | 3.6.3.1 | - | 11581500, 10856719
Transport of Sphingomyelin (D18:1/16:1), Active Transport | ATP [cytosol] + H2O [cytosol] + Sm (D18:1/16:1), Sphingomyelin [cytosol] => ADP [cytosol] + H+ [cytosol] + Pi [cytosol] + Sm (D18:1/16:1), Sphingomyelin [extracellular] | several | 3.6.3.44 | ABCB1 or ABCC1 | -
Transport of Sphingomyelin (D18:1/17:0) | Sm (D18:1/17:0), Sphingomyelin [cytosol] => Sm (D18:1/17:0), Sphingomyelin [extracellular] | several | 2.3.1.13 | - | - Closed in the default model.
Transport of Sphingomyelin (D18:1/17:0), Vescicular | Sm (D18:1/17:0), Sphingomyelin [extracellular] => Sm (D18:1/17:0), Sphingomyelin [cytosol] | several | 3.6.3.1 | - | 11581500, 10856719
Transport of Sphingomyelin (D18:1/17:0), Active | ATP [cytosol] + H2O [cytosol] + Sm (D18:1/17:0), Sphingomyelin [cytosol] => ADP [cytosol] + H+ [cytosol] + Pi [cytosol] + Sm (D18:1/17:0), Sphingomyelin [extracellular] | several | 3.6.3.44 | ABCB1 or ABCC1 | -
Transport of Sphingomyelin (D18:1/18:0) | Sm (D18:1/18:0), Sphingomyelin [cytosol] => Sm (D18:1/18:0), Sphingomyelin [extracellular] | several | - | - | - Closed in the default model.
Transport of Sphingomyelin (D18:1/18:0), Vescicular | Sm (D18:1/18:0), Sphingomyelin [extracellular] => Sm (D18:1/18:0), Sphingomyelin [cytosol] | several | - | - | 11581500, 10856719
Transport of Sphingomyelin (D18:1/18:0), Active | ATP [cytosol] + H2O [cytosol] + Sm (D18:1/18:0), Sphingomyelin [cytosol] => ADP [cytosol] + H+ [cytosol] + Pi [cytosol] + Sm (D18:1/18:0), Sphingomyelin [extracellular] | several | 3.6.3.44 | ABCB1 or ABCC1 | -
Transport of Sphingomyelin (D18:1/18:1) | Sm (D18:1/18:1), Sphingomyelin [cytosol] => Sm (D18:1/18:1), Sphingomyelin [extracellular] | several | - | - | - Closed in the default model.
Transport of Sphingomyelin (D18:1/18:1), Vescicular | Sm (D18:1/18:1), Sphingomyelin [extracellular] => Sm (D18:1/18:1), Sphingomyelin [cytosol] | several | - | - | 11581500, 10856719
Transport of Sphingomyelin (D18:1/18:1), Active | ATP [cytosol] + H2O [cytosol] + Sm (D18:1/18:1), Sphingomyelin [cytosol] => ADP [cytosol] + H+ [cytosol] + Pi [cytosol] + Sm (D18:1/18:1), Sphingomyelin [extracellular] | several | 3.6.3.44 | ABCB1 or ABCC1 | -
Transport of Sphingomyelin (D18:1/20:0) | Sm (D18:1/20:0), Sphingomyelin [cytosol] => Sm (D18:1/20:0), Sphingomyelin [extracellular] | several | - | - | - Closed in the default model.
Transport of Sphingomyelin (D18:1/20:0), Vescicular | Sm (D18:1/20:0), Sphingomyelin [extracellular] => Sm (D18:1/20:0), Sphingomyelin [cytosol] | several | - | - | 11581500, 10856719
Transport of Sphingomyelin (D18:1/20:0), Active | ATP [cytosol] + H2O [cytosol] + Sm (D18:1/20:0), Sphingomyelin [cytosol] => ADP [cytosol] + H+ [cytosol] + Pi [cytosol] + Sm (D18:1/20:0), Sphingomyelin [extracellular] | several | 3.6.3.44 | ABCB1 or ABCC1 | -
Transport of Sphingomyelin (D18:1/20:1) | Sm (D18:1/20:1), Sphingomyelin [cytosol] => Sm (D18:1/20:1), Sphingomyelin [extracellular] | several | - | - | - Closed in the default model.
Transport of Sphingomyelin (D18:1/20:1), Vescicular | Sm (D18:1/20:1), Sphingomyelin [extracellular] => Sm (D18:1/20:1), Sphingomyelin [cytosol] | several | - | - | 11581500, 10856719
Transport of Sphingomyelin (D18:1/20:1), Active | ATP [cytosol] + H2O [cytosol] + Sm (D18:1/20:1), Sphingomyelin [cytosol] => ADP [cytosol] + H+ [cytosol] + Pi [cytosol] + Sm (D18:1/20:1), Sphingomyelin [extracellular] | several | 3.6.3.44 | ABCB1 or ABCC1 | -
Transport of Sphingomyelin (D18:1/21:0) | Sm (D18:1/21:0), Sphingomyelin [cytosol] => Sm (D18:1/21:0), Sphingomyelin [extracellular] | several | - | - | - Closed in the default model.
Transport of Sphingomyelin (D18:1/21:0), Vescicular | Sm (D18:1/21:0), Sphingomyelin [extracellular] => Sm (D18:1/21:0), Sphingomyelin [cytosol] | several | - | - | 11581500, 10856719
Transport of Sphingomyelin (D18:1/21:0), Active | ATP [cytosol] + H2O [cytosol] + Sm (D18:1/21:0), Sphingomyelin [cytosol] => ADP [cytosol] + H+ [cytosol] + Pi [cytosol] + Sm (D18:1/21:0), Sphingomyelin [extracellular] | several | 3.6.3.44 | ABCB1 or ABCC1 | -
Transport of Sphingomyelin (D18:1/22:0) | Sm (D18:1/22:0), Sphingomyelin [cytosol] => Sm (D18:1/22:0), Sphingomyelin [extracellular] | several | - | - | - Closed in the default model.
Transport of Sphingomyelin (D18:1/22:0), Vescicular Transport | Sm (D18:1/22:0), Sphingomyelin [extracellular] => Sm (D18:1/22:0), Sphingomyelin [cytosol] | several | - | - | 11581500, 10856719
Transport of Sphingomyelin (D18:1/22:0), Active Transport | ATP [cytosol] + H2O [cytosol] + Sm (D18:1/22:0), Sphingomyelin [cytosol] => ADP [cytosol] + H+ [cytosol] + Pi [cytosol] + Sm (D18:1/22:0), Sphingomyelin [extracellular] | several | 3.6.3.44 | ABCB1 or ABCC1 | -
Transport of Sphingomyelin (D18:1/22:1) | Sm (D18:1/22:1), Sphingomyelin [cytosol] => Sm (D18:1/22:1), Sphingomyelin [extracellular] | several | 2.3.1.13 | - | - Closed in the default model.
Transport of Sphingomyelin (D18:1/22:1), Vescicular | Sm (D18:1/22:1), Sphingomyelin [extracellular] => Sm (D18:1/22:1), Sphingomyelin [cytosol] | several | - | - | 11581500, 10856719
Transport of Sphingomyelin (D18:1/22:1), Active | ATP [cytosol] + H2O [cytosol] + Sm (D18:1/22:1), Sphingomyelin [cytosol] => ADP [cytosol] + H+ [cytosol] + Pi [cytosol] + Sm (D18:1/22:1), Sphingomyelin [extracellular] | several | 3.6.3.44 | ABCB1 or ABCC1 | -
Transport of Sphingomyelin (D18:1/23:0) | Sm (D18:1/23:0), Sphingomyelin [cytosol] => Sm (D18:1/23:0), Sphingomyelin [extracellular] | several | - | - | - Closed in the default model.
Transport of Sphingomyelin (D18:1/23:0), Vescicular | Sm (D18:1/23:0), Sphingomyelin [extracellular] => Sm (D18:1/23:0), Sphingomyelin [cytosol] | several | - | - | 11581500, 10856719
Transport of Sphingomyelin (D18:1/23:0), Active | ATP [cytosol] + H2O [cytosol] + Sm (D18:1/23:0), Sphingomyelin [cytosol] => ADP [cytosol] + H+ [cytosol] + Pi [cytosol] + Sm (D18:1/23:0), Sphingomyelin [extracellular] | several | 3.6.3.44 | ABCB1 or ABCC1 | -
Transport of Sphingomyelin (D18:0/24:0) | Sm (D18:0/24:0), Sphingomyelin [cytosol] => Sm (D18:0/24:0), Sphingomyelin [extracellular] | several | - | - | - Closed in the default model.
Transport of Sphingomyelin (D18:0/24:0), Vescicular Transport | Sm (D18:0/24:0), Sphingomyelin [extracellular] => Sm (D18:0/24:0), Sphingomyelin [cytosol] | several | - | - | 11581500, 10856719
Transport of Sphingomyelin (D18:0/24:0), Active Transport | ATP [cytosol] + H2O [cytosol] + Sm (D18:0/24:0), Sphingomyelin [cytosol] => ADP [cytosol] + H+ [cytosol] + Pi [cytosol] + Sm (D18:0/24:0), Sphingomyelin [extracellular] | several | 3.6.3.44 | ABCB1 or ABCC1 | -
Transport of Sphingomyelin (D18:0/25:0) | Sm (D18:0/25:0), Sphingomyelin [cytosol] => Sm (D18:0/25:0), Sphingomyelin [extracellular] | several | - | - | - Closed in the default model.
Transport of Sphingomyelin (D18:0/25:0), Vescicular Transport | Sm (D18:0/25:0), Sphingomyelin [extracellular] => Sm (D18:0/25:0), Sphingomyelin [cytosol] | several | - | - | 11581500, 10856719
Transport of Sphingomyelin (D18:0/25:0), Active Transport | ATP [cytosol] + H2O [cytosol] + Sm (D18:0/25:0), Sphingomyelin [cytosol] => ADP [cytosol] + H+ [cytosol] + Pi [cytosol] + Sm (D18:0/25:0), Sphingomyelin [extracellular] | several | 3.6.3.44 | ABCB1 or ABCC1 | -
Transport of 2-Hydroxy-Isocaproate, Extracellular, Uptake | 2-Hydroxy-Isocaproate [extracellular] => 2-Hydroxy-Isocaproate [cytosol] | several | 3.6.3.44 | - | - Closed in the default model.
Transport of 2-Hydroxy-Isocaproate, Extracellular, Secretion | 2-Hydroxy-Isocaproate [cytosol] => 2-Hydroxy-Isocaproate [extracellular] | several | - | - | - Closed in the default model.
Facilitated Diffusion via Aquaporin into Extracellular Space | methylamine [cytosol] => methylamine [extracellular] | several | 3.6.3.44 | AQP8 | 15948717 Closed in the default model.
Transport via Proton Antiport (Ammonium Transporter Rh Type C Or Type B) into Extracellular Space | H+ [cytosol] + methylamine [extracellular] <=> H+ [extracellular] + methylamine [cytosol] | several | - | RHBG or RHCG | -
Uptake via Octn2 Transporter into Extracellular Space | Na+ [extracellular] + hexadecenoylcarnitine(9) [extracellular] => hexadecenoylcarnitine(9) [cytosol] + Na+ [cytosol] | several | - | SLC1A5 or SLC22A5 | 9685390, 11306651
Passive Diffusion into Extracellular Space | hexadecenoylcarnitine(9) [cytosol] => hexadecenoylcarnitine(9) [extracellular] | several | - | - | 26037250 Closed in the default model.
Transport As Vitamin D | calcitriol [extracellular] => calcitriol [cytosol] | several | - | NPC1L1 or SCARB1 or CD36 | -
Assumed Passive Diffusion into Extracellular Space | calcitriol [cytosol] => calcitriol [extracellular] | several | - | - | - Closed in the default model.
Transport of Apo B, Extracellular | apoB100 [cytosol] => apoB100 [extracellular] | several | - | - | - Closed in the default model.
Transport of Apo B, Extracellular | apoB100 [extracellular] => apoB100 [cytosol] | several | - | - | - Closed in the default model.
Transport of Apo C1, Extracellular | apoC1 [cytosol] => apoC1 [extracellular] | several | - | - | -
Transport of Apo C1, Extracellular | apoC1 [extracellular] => apoC1 [cytosol] | several | - | - | - Closed in the default model.
Transport of Apo C2, Extracellular | apoC2 [cytosol] => apoC2 [extracellular] | several | - | - | - Closed in the default model.
Transport of Apo C2, Extracellular | apoC2 [extracellular] => apoC2 [cytosol] | several | - | - | - Closed in the default model.
Transport of Apo C3, Extracellular | apoC3 [cytosol] => apoC3 [extracellular] | several | - | - | - Closed in the default model.
Transport of Apo C3, Extracellular | apoC3 [extracellular] => apoC3 [cytosol] | several | - | - | - Closed in the default model.
Transport of Apo E, Extracellular | apoE [cytosol] => apoE [extracellular] | several | - | - | -
Transport of Apo E, Extracellular | apoE [extracellular] => apoE [cytosol] | several | - | - | - Closed in the default model.
12-Dehydrocholic acid ABC bile acid transporter | ATP [cytosol] + H2O [cytosol] + 12-Dehydrocholic acid; 12-Oxodeoxycholic acid; 12oxo-3alpha,7alpha-Dihydroxy-5beta-cholan-24-oic acid [cytosol] => ADP [cytosol] + H+ [cytosol] + Pi [cytosol] + 12-Dehydrocholic acid; 12-Oxodeoxycholic acid; 12oxo-3alpha,7alpha-Dihydroxy-5beta-cholan-24-oic acid [extracellular] | several | - | ABCC2 or ABCB11 or ABCC3 or ABCC4 | 25210150, 26579438, 23506869
12-Dehydrocholic acid transport via bicarbonate countertransport | HCO3- [cytosol] + 12-Dehydrocholic acid; 12-Oxodeoxycholic acid; 12oxo-3alpha,7alpha-Dihydroxy-5beta-cholan-24-oic acid [extracellular] => HCO3- [extracellular] + 12-Dehydrocholic acid; 12-Oxodeoxycholic acid; 12oxo-3alpha,7alpha-Dihydroxy-5beta-cholan-24-oic acid [cytosol] | several | - | SLCO1B3 or SLCO1B1 or SLC51A or SLC51B | 25210150, 26579438 Closed in the default model.
12-Dehydrocholic acid transport via sodium cotransport | 2 Na+ [extracellular] + 12-Dehydrocholic acid; 12-Oxodeoxycholic acid; 12oxo-3alpha,7alpha-Dihydroxy-5beta-cholan-24-oic acid [extracellular] => 2 Na+ [cytosol] + 12-Dehydrocholic acid; 12-Oxodeoxycholic acid; 12oxo-3alpha,7alpha-Dihydroxy-5beta-cholan-24-oic acid [cytosol] | several | - | SLC10A1 or SLC10A2 | 25210150, 26579438
7-Dehydrochenodeoxycholic acid ABC bile acid transporter | ATP [cytosol] + H2O [cytosol] + 7-Dehydrochenodeoxycholic acid; 7oxo-3alpha-hydroxy-5beta-cholan-24-oic acid [cytosol] => ADP [cytosol] + H+ [cytosol] + Pi [cytosol] + 7-Dehydrochenodeoxycholic acid; 7oxo-3alpha-hydroxy-5beta-cholan-24-oic acid [extracellular] | several | - | ABCC2 or ABCB11 or ABCC3 or ABCC4 | 25210150, 26579438, 23506869
7-Dehydrochenodeoxycholic acid transport via bicarbonate countertransport | HCO3- [cytosol] + 7-Dehydrochenodeoxycholic acid; 7oxo-3alpha-hydroxy-5beta-cholan-24-oic acid [extracellular] => HCO3- [extracellular] + 7-Dehydrochenodeoxycholic acid; 7oxo-3alpha-hydroxy-5beta-cholan-24-oic acid [cytosol] | several | - | SLCO1B3 or SLCO1B1 or SLC51A or SLC51B | 25210150, 26579438 Closed in the default model.
7-Dehydrochenodeoxycholic acid transport via sodium cotransport | 2 Na+ [extracellular] + 7-Dehydrochenodeoxycholic acid; 7oxo-3alpha-hydroxy-5beta-cholan-24-oic acid [extracellular] => 2 Na+ [cytosol] + 7-Dehydrochenodeoxycholic acid; 7oxo-3alpha-hydroxy-5beta-cholan-24-oic acid [cytosol] | several | - | SLC10A1 or SLC10A2 | 25210150, 26579438
7-Dehydrocholic acid ABC bile acid transporter | ATP [cytosol] + H2O [cytosol] + 7-Dehydrocholic acid; 7-Oxodeoxycholic acid; 7oxo-3alpha,12alpha-Dihydroxy-5beta-cholan-24-oic acid [cytosol] => ADP [cytosol] + H+ [cytosol] + Pi [cytosol] + 7-Dehydrocholic acid; 7-Oxodeoxycholic acid; 7oxo-3alpha,12alpha-Dihydroxy-5beta-cholan-24-oic acid [extracellular] | several | - | ABCC2 or ABCB11 or ABCC3 or ABCC4 | 25210150, 26579438, 23506869
7-Dehydrocholic acid transport via bicarbonate countertransport | HCO3- [cytosol] + 7-Dehydrocholic acid; 7-Oxodeoxycholic acid; 7oxo-3alpha,12alpha-Dihydroxy-5beta-cholan-24-oic acid [extracellular] => HCO3- [extracellular] + 7-Dehydrocholic acid; 7-Oxodeoxycholic acid; 7oxo-3alpha,12alpha-Dihydroxy-5beta-cholan-24-oic acid [cytosol] | several | - | SLCO1B3 or SLCO1B1 or SLC51A or SLC51B | 25210150, 26579438 Closed in the default model.
7-Dehydrocholic acid transport via sodium cotransport | 2 Na+ [extracellular] + 7-Dehydrocholic acid; 7-Oxodeoxycholic acid; 7oxo-3alpha,12alpha-Dihydroxy-5beta-cholan-24-oic acid [extracellular] => 2 Na+ [cytosol] + 7-Dehydrocholic acid; 7-Oxodeoxycholic acid; 7oxo-3alpha,12alpha-Dihydroxy-5beta-cholan-24-oic acid [cytosol] | several | - | SLC10A1 or SLC10A2 | 25210150, 26579438
Coprostanol ABC bile acid transporter | ATP [cytosol] + H2O [cytosol] + Coprostanol [cytosol] => ADP [cytosol] + H+ [cytosol] + Pi [cytosol] + Coprostanol [extracellular] | several | - | ABCC2 or ABCB11 or ABCC3 or ABCC4 | 25210150, 26579438, 23506869
Coprostanol transport via bicarbonate countertransport | HCO3- [cytosol] + Coprostanol [extracellular] => HCO3- [extracellular] + Coprostanol [cytosol] | several | - | SLCO1B3 or SLCO1B1 or SLC51A or SLC51B | 25210150, 26579438 Closed in the default model.
Coprostanol transport via sodium cotransport | 2 Na+ [extracellular] + Coprostanol [extracellular] => 2 Na+ [cytosol] + Coprostanol [cytosol] | several | - | SLC10A1 or SLC10A2 | 25210150, 26579438
Isochenodeoxycholic acid ABC bile acid transporter | ATP [cytosol] + H2O [cytosol] + Isochenodeoxycholic acid; 3beta,7alpha-Dihydroxy-5beta-cholanic acid [cytosol] => ADP [cytosol] + H+ [cytosol] + Pi [cytosol] + Isochenodeoxycholic acid; 3beta,7alpha-Dihydroxy-5beta-cholanic acid [extracellular] | several | - | ABCC2 or ABCB11 or ABCC3 or ABCC4 | 25210150, 26579438, 23506869
Isochenodeoxycholic acid transport via bicarbonate countertransport | HCO3- [cytosol] + Isochenodeoxycholic acid; 3beta,7alpha-Dihydroxy-5beta-cholanic acid [extracellular] => HCO3- [extracellular] + Isochenodeoxycholic acid; 3beta,7alpha-Dihydroxy-5beta-cholanic acid [cytosol] | several | - | SLCO1B3 or SLCO1B1 or SLC51A or SLC51B | 25210150, 26579438 Closed in the default model.
Isochenodeoxycholic acid transport via sodium cotransport | 2 Na+ [extracellular] + Isochenodeoxycholic acid; 3beta,7alpha-Dihydroxy-5beta-cholanic acid [extracellular] => 2 Na+ [cytosol] + Isochenodeoxycholic acid; 3beta,7alpha-Dihydroxy-5beta-cholanic acid [cytosol] | several | - | SLC10A1 or SLC10A2 | 25210150, 26579438
Isocholic acid ABC bile acid transporter | ATP [cytosol] + H2O [cytosol] + Isochenodeoxycholic acid; 3beta,7alpha,12alpha-Trihydroxy-5beta-cholanic acid [cytosol] => ADP [cytosol] + H+ [cytosol] + Pi [cytosol] + Isochenodeoxycholic acid; 3beta,7alpha,12alpha-Trihydroxy-5beta-cholanic acid [extracellular] | several | - | ABCC2 or ABCB11 or ABCC3 or ABCC4 | 25210150, 26579438, 23506869
Isocholic acid transport via bicarbonate countertransport | HCO3- [cytosol] + Isochenodeoxycholic acid; 3beta,7alpha,12alpha-Trihydroxy-5beta-cholanic acid [extracellular] => HCO3- [extracellular] + Isochenodeoxycholic acid; 3beta,7alpha,12alpha-Trihydroxy-5beta-cholanic acid [cytosol] | several | - | SLCO1B3 or SLCO1B1 or SLC51A or SLC51B | 25210150, 26579438 Closed in the default model.
Isocholic acid transport via sodium cotransport | 2 Na+ [extracellular] + Isochenodeoxycholic acid; 3beta,7alpha,12alpha-Trihydroxy-5beta-cholanic acid [extracellular] => 2 Na+ [cytosol] + Isochenodeoxycholic acid; 3beta,7alpha,12alpha-Trihydroxy-5beta-cholanic acid [cytosol] | several | - | SLC10A1 or SLC10A2 | 25210150, 26579438
Ursocholic acid ABC bile acid transporter | ATP [cytosol] + H2O [cytosol] + Ursocholic acid; 3alpha,7beta,12alpha-Trihydroxy-5beta-cholan-24-oic acid; 3alpha,7beta,12alpha-Trihydroxy-5beta-cholanic acid; 7beta-Hydroxyisocholic acid; 7-Epicholic acid [cytosol] => ADP [cytosol] + H+ [cytosol] + Pi [cytosol] + Ursocholic acid; 3alpha,7beta,12alpha-Trihydroxy-5beta-cholan-24-oic acid; 3alpha,7beta,12alpha-Trihydroxy-5beta-cholanic acid; 7beta-Hydroxyisocholic acid; 7-Epicholic acid [extracellular] | several | - | ABCC2 or ABCB11 or ABCC3 or ABCC4 | 25210150, 26579438, 23506869
Ursocholic acid transport via bicarbonate countertransport | HCO3- [cytosol] + Ursocholic acid; 3alpha,7beta,12alpha-Trihydroxy-5beta-cholan-24-oic acid; 3alpha,7beta,12alpha-Trihydroxy-5beta-cholanic acid; 7beta-Hydroxyisocholic acid; 7-Epicholic acid [extracellular] => HCO3- [extracellular] + Ursocholic acid; 3alpha,7beta,12alpha-Trihydroxy-5beta-cholan-24-oic acid; 3alpha,7beta,12alpha-Trihydroxy-5beta-cholanic acid; 7beta-Hydroxyisocholic acid; 7-Epicholic acid [cytosol] | several | - | SLCO1B3 or SLCO1B1 or SLC51A or SLC51B | 25210150, 26579438 Closed in the default model.
Ursocholic acid transport via sodium cotransport | 2 Na+ [extracellular] + Ursocholic acid; 3alpha,7beta,12alpha-Trihydroxy-5beta-cholan-24-oic acid; 3alpha,7beta,12alpha-Trihydroxy-5beta-cholanic acid; 7beta-Hydroxyisocholic acid; 7-Epicholic acid [extracellular] => 2 Na+ [cytosol] + Ursocholic acid; 3alpha,7beta,12alpha-Trihydroxy-5beta-cholan-24-oic acid; 3alpha,7beta,12alpha-Trihydroxy-5beta-cholanic acid; 7beta-Hydroxyisocholic acid; 7-Epicholic acid [cytosol] | several | - | SLC10A1 or SLC10A2 | 25210150, 26579438
MAR10082 | ATP [cytosol] + H2O [cytosol] + omega-muricholic acid [cytosol] => ADP [cytosol] + H+ [cytosol] + Pi [cytosol] + omega-muricholic acid [extracellular] | several | - | ABCB11 or ABCC3 | 17404808, 19498215
MAR10118 | 2 Na+ [extracellular] + omega-muricholic acid [extracellular] => 2 Na+ [cytosol] + omega-muricholic acid [cytosol] | several | - | SLC10A1 | 17404808, 19498215
MAR10103 | ATP [cytosol] + H2O [cytosol] + hyocholic acid [cytosol] => ADP [cytosol] + H+ [cytosol] + Pi [cytosol] + hyocholic acid [extracellular] | several | - | ABCB11 or ABCC3 | 17404808, 19498215
MAR10119 | 2 Na+ [extracellular] + hyocholic acid [extracellular] => 2 Na+ [cytosol] + hyocholic acid [cytosol] | several | - | SLC10A1 | 17404808, 19498215
MAR10110 | ATP [cytosol] + H2O [cytosol] + dehydrocholic acid [cytosol] => ADP [cytosol] + H+ [cytosol] + Pi [cytosol] + dehydrocholic acid [extracellular] | several | - | ABCB11 or ABCC3 | 17404808, 19498215
MAR10120 | 2 Na+ [extracellular] + dehydrocholic acid [extracellular] => 2 Na+ [cytosol] + dehydrocholic acid [cytosol] | several | - | SLC10A1 | 17404808, 19498215
MAR10125 | ATP [cytosol] + H2O [cytosol] + tauro-hyodeoxycholic acid [cytosol] => ADP [cytosol] + H+ [cytosol] + Pi [cytosol] + tauro-hyodeoxycholic acid [extracellular] | several | - | ABCB11 or ABCC3 | 17404808, 19498215
MAR10127 | 2 Na+ [extracellular] + tauro-hyodeoxycholic acid [extracellular] => 2 Na+ [cytosol] + tauro-hyodeoxycholic acid [cytosol] | several | - | SLC10A1 | 17404808, 19498215
Boundary reactions, extracellular, both ways: lathosterol.

Subsystem: Transport reactions